Pseudomonas putida KT2440 SEED model (ModelSEED/ProjectNotebooks): Choline and Betaine Uptake and Betaine Biosynthesis
Organism: Pseudomonas putida KT2440
3 reactions and 2 genes.

reaction | equation | compartment | EC | gene rule | PMID
rxn01868: p-Cumic alcohol:NADP+ oxidoreductase | H2O + NADP + Betaine aldehyde <=> NADPH + 2 H+ + BET | cytosol | 1.2.1.8 | peg.4994 | -
rxn01867: p-cumic alcohol:NAD+ oxidoreductase | H2O + NAD + Betaine aldehyde <=> NADH + 2 H+ + BET | cytosol | 1.2.1.8 | peg.4994 | -
rxn00756: Choline sulfate sulfohydrolase | H2O + Choline sulfate => Sulfate + H+ + Choline | cytosol | 3.1.6.6 | peg.77 | -